GCA_051201525.1 (dienerlab/2026_strain_course): PWY-8017-2
Organism: an organism or community that the file does not name
12 reactions and 5 genes.

1. L-Aspartate:2-oxoglutarate aminotransferase, EC 2.6.1.1, 2.6.1.57, 2.6.1.27
   2-Oxoglutarate + L-Aspartate <-> L-Glutamate + Oxaloacetate  (cytosol)
   Genes: CP170812_1_1745 or CP170812_1_2144 or CP170812_1_538

2. L-Tryptophan:2-oxoglutarate aminotransferase, EC 2.6.1.1, 2.6.1.57, 2.6.1.27
   2-Oxoglutarate + L-Tryptophan <-> L-Glutamate + Indolepyruvate  (cytosol)
   Genes: CP170812_1_1745 or CP170812_1_2144 or CP170812_1_538

3. L-Phenylalanine:2-oxoglutarate aminotransferase, EC 2.6.1.1, 2.6.1.57, 2.6.1.27
   2-Oxoglutarate + L-Phenylalanine <-> L-Glutamate + Phenylpyruvate  (cytosol)
   Genes: CP170812_1_1745 or CP170812_1_2144 or CP170812_1_538

4. L-Tyrosine:2-oxoglutarate aminotransferase, EC 2.6.1.1, 2.6.1.57, 2.6.1.27
   2-Oxoglutarate + L-Tyrosine <-> L-Glutamate + p-hydroxyphenylpyruvate  (cytosol)
   Genes: CP170812_1_1745 or CP170812_1_2144 or CP170812_1_538

5. L-Cysteine:2-oxoglutarate aminotransferase, EC 2.6.1.1, 2.6.1.57, 2.6.1.27
   2-Oxoglutarate + L-Cysteine <-> L-Glutamate + Mercaptopyruvate  (cytosol)
   Genes: CP170812_1_1745 or CP170812_1_2144 or CP170812_1_538

6. L-Cysteate:2-oxoglutarate aminotransferase, EC 2.6.1.1, 2.6.1.57, 2.6.1.27
   2-Oxoglutarate + L-Cysteate <-> L-Glutamate + 3-Sulfopyruvate  (cytosol)
   Genes: CP170812_1_1745 or CP170812_1_2144 or CP170812_1_538

7. 3-Sulfino-L-alanine:2-oxoglutarate aminotransferase, EC 2.6.1.1, 2.6.1.57, 2.6.1.27
   2-Oxoglutarate + 3-Sulfinoalanine <-> L-Glutamate + 3-Sulfinopyruvate  (cytosol)
   Genes: CP170812_1_1745 or CP170812_1_2144 or CP170812_1_538

8. 5-Hydroxy-L-tryptophan:2-oxoglutarate aminotransferase, EC 2.6.1.1, 2.6.1.57, 2.6.1.27
   2-Oxoglutarate + 5-Hydroxy-L-tryptophan <-> L-Glutamate + 5-Hydroxyindolepyruvate  (cytosol)
   Genes: CP170812_1_1745 or CP170812_1_2144 or CP170812_1_538

9. L-erythro-4-Hydroxyglutamate:2-oxoglutarate aminotransferase, EC 2.6.1.1, 2.6.1.57, 2.6.1.27
   2-Oxoglutarate + (2S,4R)-2-amino-4-hydroxypentanedioate <-> L-Glutamate + (2R)-2-hydroxy-4-oxopentanedioate  (cytosol)
   Genes: CP170812_1_1745 or CP170812_1_2144 or CP170812_1_538

10. 3-(aryl)acrylate reductase, EC 1.3.8.15
   ETF-Reduced + (E)-Cinnamate -> H+ + ETF-Oxidized + Phenylpropanoate  (cytosol)
   Genes: CP170812_1_1184 or CP170812_1_997

11. 3-(aryl)acrylate reductase, EC 1.3.8.15
   ETF-Reduced + (2E)-3-(1H-indol-3-yl)prop-2-enoate -> H+ + ETF-Oxidized + 3-(1H-indol-3-yl)propanoate  (cytosol)
   Genes: CP170812_1_1184 or CP170812_1_997

12. 3-(aryl)acrylate reductase, EC 1.3.8.15
   ETF-Reduced + 4-Coumarate -> H+ + ETF-Oxidized + Phloretate  (cytosol)
   Genes: CP170812_1_1184 or CP170812_1_997